# Biosynthesis of nucleotide sugars - Falco peregrinus (peregrine falcon)
KEGG pathway fpg01250
Organism: Falco peregrinus (peregrine falcon) (Eukaryotes > Animals > Birds > Falconiformes)
Genes are placed on KEGG's reference pathway by orthology. The organism may not use every step.
Class: Pathway map

CMP-Neu5Ac/Neu5Gc biosynthesis, animals, UDP-GlcNAc => CMP-Neu5Ac => CMP-Neu5Gc (module M00955, complete in this genome):
Step 1: UDP-N-acetyl-alpha-D-glucosamine => N-Acetyl-D-mannosamine. UDP-N-acetyl-alpha-D-glucosamine + H2O <=> N-Acetyl-D-mannosamine + UDP (R00414, EC 3.2.1.183). Catalysed by bifunctional UDP-N-acetylglucosamine 2-epimerase / N-acetylmannosamine kinase: GNE (101922061).
Step 2: N-Acetyl-D-mannosamine => N-Acetyl-D-mannosamine 6-phosphate. ATP + N-Acetyl-D-mannosamine <=> ADP + N-Acetyl-D-mannosamine 6-phosphate (R02705, EC 2.7.1.60). Catalysed by bifunctional UDP-N-acetylglucosamine 2-epimerase / N-acetylmannosamine kinase: GNE.
Step 3: N-Acetyl-D-mannosamine 6-phosphate => N-Acetylneuraminate 9-phosphate. N-Acetylneuraminate 9-phosphate + Orthophosphate <=> N-Acetyl-D-mannosamine 6-phosphate + Phosphoenolpyruvate + H2O (R04435, EC 2.5.1.56, 2.5.1.57). Catalysed by sialic acid synthase: NANS (101910977).
Step 4: N-Acetylneuraminate 9-phosphate => N-Acetylneuraminate. N-Acetylneuraminate 9-phosphate + H2O <=> N-Acetylneuraminate + Orthophosphate (R01805, EC 3.1.3.29). Catalysed by N-acylneuraminate-9-phosphatase: NANP (101910761).
Step 5: N-Acetylneuraminate <=> CMP-N-acetylneuraminate. CTP + N-Acetylneuraminate <=> Diphosphate + CMP-N-acetylneuraminate (R01117, EC 2.7.7.43). Catalysed by N-acylneuraminate/3-deoxy-D-glycero-D-galacto-nononate cytidylyltransferase: CMAS (101922260).
Step 6: CMP-N-acetylneuraminate <=> CMP-N-glycoloylneuraminate. Reaction R01115. No gene is listed for this step.

UDP-GlcNAc biosynthesis, eukaryotes, Fru-6P => UDP-GlcNAc (module M00892, complete in this genome):
Step 1: D-Fructose 6-phosphate => D-Glucosamine 6-phosphate. L-Glutamine + D-Fructose 6-phosphate <=> L-Glutamate + D-Glucosamine 6-phosphate (R00768, EC 2.6.1.16). Catalysed by glutamine---fructose-6-phosphate transaminase (isomerizing): GFPT1 (101912380), GFPT2 (101917603).
Step 2: D-Glucosamine 6-phosphate => N-Acetyl-D-glucosamine 6-phosphate. Acetyl-CoA + D-Glucosamine 6-phosphate <=> CoA + N-Acetyl-D-glucosamine 6-phosphate (R02058, EC 2.3.1.4). Catalysed by glucosamine-phosphate N-acetyltransferase: GNPNAT1 (101922674).
Step 3: N-Acetyl-D-glucosamine 6-phosphate <=> N-Acetyl-alpha-D-glucosamine 1-phosphate (R08193, EC 5.4.2.3). Catalysed by phosphoacetylglucosamine mutase: PGM3 (101915380).
Step 4: N-Acetyl-alpha-D-glucosamine 1-phosphate => UDP-N-acetyl-alpha-D-glucosamine. UTP + N-Acetyl-alpha-D-glucosamine 1-phosphate <=> Diphosphate + UDP-N-acetyl-alpha-D-glucosamine (R00416, EC 2.7.7.23). Catalysed by UDP-N-acetylglucosamine/UDP-N-acetylgalactosamine diphosphorylase: UAP1L1 (101914606), UAP1 (101919583).

UDP-Glc biosynthesis, Glc => UDP-Glc (module M00549, complete in this genome):
Step 1: alpha-D-Glucose => alpha-D-Glucose 6-phosphate. ATP + alpha-D-Glucose <=> ADP + alpha-D-Glucose 6-phosphate (R01786, EC 2.7.1.1, 2.7.1.2). Catalysed by hexokinase: HK3 (101917382), HK1 (101918504), HKDC1 (101918678), HK2 (101919932); glucokinase: GCK (101920472).
Step 2: alpha-D-Glucose 6-phosphate => D-Glucose 1-phosphate. D-Glucose 1-phosphate <=> alpha-D-Glucose 6-phosphate (R00959, EC 5.4.2.2). Catalysed by phosphoglucomutase: PGM1 (101921236); phosphoglucomutase / phosphopentomutase: PGM2 (101915117).
Step 3: D-Glucose 1-phosphate => UDP-glucose. UTP + D-Glucose 1-phosphate <=> Diphosphate + UDP-glucose (R00289, EC 2.7.7.9). Catalysed by UTP--glucose-1-phosphate uridylyltransferase: UGP2 (101913305).

GDP-Man biosynthesis, Man => GDP-Man (module M01015, complete in this genome):
Step 1: D-Mannose => D-Mannose 6-phosphate. ATP + D-Mannose <=> ADP + D-Mannose 6-phosphate (R01326, EC 2.7.1.1). Catalysed by hexokinase: HK3, HK1, HKDC1, HK2.
Step 2: D-Mannose 6-phosphate <=> D-Mannose 1-phosphate (R01818, EC 5.4.2.8). Catalysed by phosphomannomutase: PMM2 (101911830), PMM1 (101923583).
Step 3: D-Mannose 1-phosphate => GDP-mannose. GTP + D-Mannose 1-phosphate <=> Diphosphate + GDP-mannose (R00885, EC 2.7.7.13). Catalysed by mannose-1-phosphate guanylyltransferase: GMPPA (101914269), GMPPB (101918597).

UDP-Gal biosynthesis, Gal => UDP-Gal (module M00554, complete in this genome):
Step 1: alpha-D-Galactose => alpha-D-Galactose 1-phosphate. ATP + alpha-D-Galactose <=> ADP + alpha-D-Galactose 1-phosphate (R01092, EC 2.7.1.6). Catalysed by galactokinase: GALK1 (101922920).
Step 2: alpha-D-Galactose 1-phosphate => UDP-alpha-D-galactose. UDP-glucose + alpha-D-Galactose 1-phosphate <=> D-Glucose 1-phosphate + UDP-alpha-D-galactose (R00955, EC 2.7.7.12). Catalysed by UDPglucose--hexose-1-phosphate uridylyltransferase: GALT (101921959).

GDP-L-Fuc biosynthesis, GDP-Man => GDP-L-Fuc (module M01016, complete in this genome):
Step 1: GDP-mannose => GDP-4-dehydro-6-deoxy-D-mannose. GDP-mannose <=> GDP-4-dehydro-6-deoxy-D-mannose + H2O (R00888, EC 4.2.1.47). Catalysed by GDPmannose 4,6-dehydratase: GMDS (101916371).
Step 2: GDP-4-dehydro-6-deoxy-D-mannose => GDP-L-fucose. GDP-L-fucose + NADP+ <=> GDP-4-dehydro-6-deoxy-D-mannose + NADPH + H+ (R05692, EC 1.1.1.271). Catalysed by GDP-L-fucose synthase: GFUS (101920536), 101920690.

GDP-L-Fuc biosynthesis, L-Fuc => GDP-L-Fuc (module M01001, complete in this genome):
Step 1: L-Fucose => L-Fucose 1-phosphate. ATP + L-Fucose <=> ADP + L-Fucose 1-phosphate (R03161, EC 2.7.1.52). Catalysed by fucokinase: FCSK (101919068).
Step 2: L-Fucose 1-phosphate => GDP-L-fucose. GTP + L-Fucose 1-phosphate <=> Diphosphate + GDP-L-fucose (R01951, EC 2.7.7.30). Catalysed by fucose-1-phosphate guanylyltransferase: FPGT (101917539).

UDP-Xyl/L-Ara biosynthesis, UDP-Glc => UDP-Xyl => UDP-L-Ala (module M00997, partly present):
Step 1: UDP-glucose => UDP-glucuronate. UDP-glucose + H2O + 2 NAD+ <=> UDP-glucuronate + 2 NADH + 2 H+ (R00286, EC 1.1.1.22). Catalysed by UDPglucose 6-dehydrogenase: UGDH (101913345).
Step 2: UDP-glucuronate => UDP-D-xylose. UDP-glucuronate <=> UDP-D-xylose + CO2 (R01384, EC 4.1.1.35). Catalysed by UDP-glucuronate decarboxylase: UXS1 (101914309).
Step 3: UDP-D-xylose <=> UDP-L-arabinose. Reaction R01473. No gene is listed for this step.

Further reactions:
dTDP-glucose => dTDP-4-oxo-6-deoxy-D-glucose. dTDP-glucose <=> dTDP-4-oxo-6-deoxy-D-glucose + H2O (R06513, EC 4.2.1.46). Catalysed by dTDP-glucose 4,6-dehydratase: TGDS (101918857).
D-Fructose 6-phosphate <=> D-Mannose 6-phosphate. D-Mannose 6-phosphate <=> D-Fructose 6-phosphate (R00772, EC 5.3.1.8). Catalysed by mannose-6-phosphate isomerase: MPI (101911406).
N-Acetyl-alpha-D-galactosamine 1-phosphate => UDP-N-acetyl-D-galactosamine. UTP + N-Acetyl-alpha-D-galactosamine 1-phosphate <=> Diphosphate + UDP-N-acetyl-D-galactosamine (R10183, EC 2.7.7.83). Catalysed by UDP-N-acetylglucosamine/UDP-N-acetylgalactosamine diphosphorylase: UAP1L1, UAP1.
D-Mannose 6-phosphate => 3-Deoxy-D-glycero-D-galacto-non-2-ulopyranosonate 9-phosphate. Phosphoenolpyruvate + D-Mannose 6-phosphate + H2O <=> 3-Deoxy-D-glycero-D-galacto-non-2-ulopyranosonate 9-phosphate + Orthophosphate (R11439, EC 2.5.1.132). Catalysed by sialic acid synthase: NANS.
3-Deoxy-D-glycero-D-galacto-non-2-ulopyranosonate => CMP-3-deoxy-D-glycero-D-galacto-non-2-ulopyranosonate. CTP + 3-Deoxy-D-glycero-D-galacto-non-2-ulopyranosonate <=> Diphosphate + CMP-3-deoxy-D-glycero-D-galacto-non-2-ulopyranosonate (R11441, EC 2.7.7.92). Catalysed by N-acylneuraminate/3-deoxy-D-glycero-D-galacto-nononate cytidylyltransferase: CMAS.
myo-Inositol => D-Glucuronate. myo-Inositol + Oxygen <=> D-Glucuronate + H2O (R01184, EC 1.13.99.1). Catalysed by inositol oxygenase: MIOX (101922974).
N-Acetyl-D-glucosamine => N-Acetyl-D-glucosamine 6-phosphate. ATP + N-Acetyl-D-glucosamine <=> ADP + N-Acetyl-D-glucosamine 6-phosphate (R01201, EC 2.7.1.59). Catalysed by N-acetylglucosamine kinase: NAGK (101921575).
UDP-glucose <=> UDP-alpha-D-galactose (R00291, EC 5.1.3.2). Catalysed by UDP-glucose 4-epimerase: GALE (101924090).
alpha-D-Glucose 6-phosphate <=> D-Fructose 6-phosphate (R13199, EC 5.3.1.9). Catalysed by glucose-6-phosphate isomerase: GPI (101911192).
D-Fructose => D-Fructose 6-phosphate. ATP + D-Fructose <=> ADP + D-Fructose 6-phosphate (R00760, EC 2.7.1.1). Catalysed by hexokinase: HK3, HK1, HKDC1, HK2.
D-Glucosamine => D-Glucosamine 6-phosphate. ATP + D-Glucosamine <=> ADP + D-Glucosamine 6-phosphate (R01961, EC 2.7.1.1). Catalysed by hexokinase: HK3, HK1, HKDC1, HK2.
N-Acetyl-D-galactosamine => N-Acetyl-alpha-D-galactosamine 1-phosphate. N-Acetyl-D-galactosamine + ATP <=> N-Acetyl-alpha-D-galactosamine 1-phosphate + ADP (R08967, EC 2.7.1.157). Catalysed by N-acetylgalactosamine kinase: GALK2 (101914646).

Modules complete in this genome:
UDP-Glc biosynthesis, Glc => UDP-Glc (M00549)
UDP-Gal biosynthesis, Gal => UDP-Gal (M00554)
UDP-GlcNAc biosynthesis, eukaryotes, Fru-6P => UDP-GlcNAc (M00892)
CMP-Neu5Ac/Neu5Gc biosynthesis, animals, UDP-GlcNAc => CMP-Neu5Ac => CMP-Neu5Gc (M00955)
GDP-L-Fuc biosynthesis, GDP-Man => GDP-L-Fuc (M01016)
UDP-GlcNAc biosynthesis, GlcNAc => UDP-GlcNAc (M01003)
GDP-Man biosynthesis, Man => GDP-Man (M01015)
GDP-L-Fuc biosynthesis, L-Fuc => GDP-L-Fuc (M01001)
GDP-Man biosynthesis, Fru-6P => GDP-Man (M01000)
